# Sulfur relay system - Mesorhizobium ciceri CC1192
KEGG pathway mcic04122
Organism: Mesorhizobium ciceri CC1192 (Prokaryotes > Bacteria > Alphaproteobacteria > Mesorhizobium)
Genes are placed on KEGG's reference pathway by orthology. The organism may not use every step.
Class: Genetic Information Processing > Folding, sorting and degradation

Ubiquitin and ubiquitin-like proteins (Ubls) are signalling messengers that control many cellular functions, such as cell proliferation, apoptosis, and DNA repair. It is suggested that Ub-protein modification evolved from prokaryotic sulfurtransfer systems. Molybdenum cofactor (Moco) and thiamin are sulfur-containing cofactors whose biosynthesis includes a key sulfur transfer step that uses unique sulfur carrier proteins, MoaD and ThiS. Ubiquitin, MoaD, and ThiS are all structurally related proteins whose C-termini are activated through adenylation by homologous E1-like enzymes. s2T biosynthesis may share similar chemistry with Moco and thiamin synthesis. In Saccharomyces cerevisiae, Urm1 and Uba4 function as part of a ubl protein conjugation system, though they have sequence homology to bacterial sulfur-transfer enzymes and the ability to function in sulfur transfer.

Interactions and regulation (reference wiring, genes placed by orthology)
- Key: -> activation, -| inhibition, => induced expression, =| repressed expression, --- binding, -+- dissociation, ..> indirect effect, -/- lost interaction, ... state change.
- A4R28_05115 [iscS]/A4R28_22050 [iscS] -> sseA
- A4R28_05115 [iscS]/A4R28_22050 [iscS] -> A4R28_19200 [tusA]
- A4R28_03505 [moaD]/A4R28_13500 [moaD] -> A4R28_03510 [MOCS2B]

Genes
- A4R28_05115: cysteine desulfurase [K04487; EC 2.8.1.7]
- A4R28_22050: cysteine desulfurase NifS [K04487; EC 2.8.1.7]
- sseA (A4R28_08225): 3-mercaptopyruvate sulfurtransferase [K01011; EC 2.8.1.1, 2.8.1.2]
- A4R28_19200: response regulator SirA [K04085; EC 2.8.1.-]
- A4R28_16355: tRNA 2-thiouridine(34) synthase MnmA [K00566; EC 2.8.1.13]
- A4R28_03510: molybdopterin synthase catalytic subunit [K03635; EC 2.8.1.12]
- A4R28_07440: cyclic pyranopterin phosphate synthase [K03639; EC 4.1.99.22]
- A4R28_03505: molybdopterin synthase sulfur carrier subunit [K03636]
- A4R28_13500: molybdopterin synthase sulfur carrier subunit [K03636]
- moaC (A4R28_07225): cyclic pyranopterin monophosphate synthase accessory protein [K03637; EC 4.6.1.17]
- A4R28_01675: molybdenum cofactor biosynthesis protein [K03638; EC 2.7.7.75]
- A4R28_22290: thiamine biosynthesis protein ThiS [K03154]
